Beta-alanine metabolism in Actinobacillus pleuropneumoniae S8
Subsystem of AGORA2 Actinobacillus pleuropneumoniae S8, a genome-scale metabolic model of Actinobacillus pleuropneumoniae S8, version 2.01. It holds 7 reactions and 12 genes.

1. Aminobutyraldehyde Dehydrogenase (ABUTD), EC 1.2.1.-, 1.2.1.19, 1.2.1.3
   4-Aminobutanal + H2O + NAD+ -> 4-Aminobutanoate + 2 H+ + NADH  (cytosol)
   Genes: (B838_RS0101945 or WP_005606122.1) or (WP_017357680.1 or WP_005617709.1 or B838_RS0102145 or B838_RS0102570)
   Rhea 19108; KEGG R02549; MetaNetX MNXR95191

2. 4-Aminobutyraldehyde:nad[c]+ oxidoreductase (ABUTR), EC 1.2.1.3
   4-Aminobutanal + H2O + NADP+ <-> 4-Aminobutanoate + 2 H+ + NADPH  (cytosol)
   Genes: WP_005606122.1 or B838_RS0101945
   MetaNetX MNXR14923

3. beta-Alanyl-CoA cmmonia-lyase (BACOAAL)
   beta-Alanyl-CoA <-> H+ + Ammonium + acryloyl-CoA(4-)  (cytosol)
   Genes: B838_RS0107840 or WP_005617656.1

4. beta-Alanyl-N(pai)-methyl-L-histidine hydrolase (BAMHH)
   Anserine + H2O <-> 3-Methylhistidine + beta-alanine  (cytosol)
   Genes: WP_005616582.1

5. N-(D-1-carboxyethyl)-beta-alanine:NAD+ oxidoreductase(beta-alanine-forming) (CEBALAOR)
   beta-Alanopine + H2O + NAD+ <-> beta-alanine + H+ + NADH + Pyruvate  (cytosol)
   Genes: B838_RS0100185

6. N-Acetyl-beta-alanine amidohydrolase (NABALAAH)
   H2O + N-Acetyl-beta-alanine <-> Acetate + beta-alanine  (cytosol)
   Genes: B838_RS0107275 or nagA [WP_005599269.1]

7. Beta-Aminopropion Aldehyde:NAD+ Oxidoreductase (BAMPPALDOX)
   beta-Aminopropion aldehyde + H2O + NAD+ -> beta-alanine + 2 H+ + NADH  (cytosol)
   Genes: WP_005606122.1 or B838_RS0101945
   MetaNetX MNXR95891

Genes: B838_RS0101945, WP_005606122.1, WP_017357680.1, WP_005617709.1, B838_RS0102145, B838_RS0102570, B838_RS0107840, WP_005617656.1, WP_005616582.1, B838_RS0100185, B838_RS0107275, nagA